L-citrulline biosynthesis in an organism or community that the file does not name
Subsystem of filtered-Reactions.tbl (DriesClose/Validation-PaRMMoSaHN), a genome-scale metabolic model of an organism or community that the file does not name. It holds 6 reactions and 3 genes.

- H2O + L-Glutamine => NH3 + L-Glutamate in the cytosol. L-Glutamine amidohydrolase (EC 3.5.1.38, 3.5.1.2), encoded by BPNJPA_12950.
- ATP + L-Glutamate <=> ADP + L-Glutamyl 5-phosphate in the cytosol. ATP:L-glutamate 5-phosphotransferase (EC 2.7.2.11), encoded by BPNJPA_09935.
- H+ + NADPH + L-Glutamyl 5-phosphate => Phosphate + NADP + L-Glutamate5-semialdehyde in the cytosol. L-glutamate-5-semialdehyde:NADP+ 5-oxidoreductase (phosphorylating) (EC 1.2.1.41), encoded by BPNJPA_09930.
- Carbamoylphosphate + Ornithine => H+ + Phosphate + Citrulline in the cytosol. Carbamoyl-phosphate:L-ornithine carbamoyltransferase (EC 2.1.3.3), no gene assigned.
- H2O + D-Glutamine => NH3 + D-Glutamate in the cytosol. D-Glutamine amidohydrolase (EC 3.5.1.38, 3.5.1.2), encoded by BPNJPA_12950.
- NADPH + L-Glutamyl 1-phosphate => Phosphate + NADP + L-Glutamate1-semialdehyde in the cytosol. (S)-4-Amino-5-oxopentanoate:NADP+ 5-oxidoreductase (EC 1.2.1.41), encoded by BPNJPA_09930.

Genes: BPNJPA_09935, BPNJPA_12950, BPNJPA_09930